AGORA 1.03 Pseudomonas putida F1, a genome-scale metabolic model of Pseudomonas putida F1: subsystems with one or two reactions

Polycyclic aromatic hydrocarbon degradation
- 1-Hydroxy-2-naphthoate + 2 H+ + NADH + O2 ⇌ 1,2-Naphthalenediol + CO2 + H2O + NAD+ in the cytosol. Salicylate hydroxylase (EC 1.14.13.1), encoded by g.1033.peg.1823.
- H+ + NADH + O2 + Salicylic acid, o-Hydroxybenzoic acid ⇌ Catechol + CO2 + H2O + NAD+ in the cytosol. salicylate,NADH:oxygen oxidoreductase (1-hydroxylating, decarboxylating), encoded by g.1033.peg.1823.

Aminobenzoate degradation
- 4-hydroxybenzoate + H+ ⇌ CO2 + Phenol in the cytosol. 4 hydroxybenzoate carboxy lyase phenol forming, encoded by g.1033.peg.4109.
- Benzamide + H2O → benzoate + Ammonium in the cytosol. Acylamide aminohydrolase, encoded by g.1033.peg.1849.

Phosphonate and phosphinate metabolism
- (2-Aminoethyl)phosphonate + pyruvate → L-alanine + Phosphonoacetaldehyde in the cytosol. 2 aminoethylphosphonate pyruvate transaminase, encoded by g.1033.peg.2631.

Vitamin A metabolism
- beta-carotene + O2 → 2 All-trans-Retinal in the cytosol. Beta-Carotene Dioxygenase (EC 1.13.11.63, 1.14.99.36), encoded by g.1033.peg.3912.
- NAD+ + All-trans-Retinol ⇌ H+ + NADH + All-trans-Retinal in the cytosol. Retinol Dehydrogenase (All-Trans) (EC 1.1.1.1, 1.1.1.105), encoded by g.1033.peg.1646 or g.1033.peg.1120 or g.1033.peg.3292 or g.1033.peg.2752 or g.1033.peg.4095 or g.1033.peg.2916.

Nucleotide sugar metabolism
- dTTP + D-Glucose 1-phosphate + H+ → dTDP-glucose(2-) + Diphosphate in the cytosol. Glucose-1-Phosphate Thymidylyltransferase (EC 2.7.7.24), encoded by g.1033.peg.3494.
- dTDP-glucose(2-) → dTDP-4-dehydro-6-deoxy-alpha-D-glucose(2-) + H2O in the cytosol. DTDPglucose 4, 6-Dehydratase (EC 4.2.1.46), encoded by g.1033.peg.3217 or g.1033.peg.865.

Vitamin C metabolism
- D-glucurono-6,3-lactone + 2 H2O + NAD+ → D-glucarate(2-) + 3 H+ + NADH in the cytosol. D-Glucuronolactone:NAD+ Oxidoreductase (EC 1.2.1.3), encoded by g.1033.peg.2147.

tRNA Charging
- L-Glutamyl-tRNA(Glu) + H+ + NADPH → L-Glutamate 1-semialdehyde + NADP+ + tRNA (Glu) in the cytosol. glutamyl-tRNA reductase (EC 1.2.1.70), encoded by g.1033.peg.5064.
- ATP + L-glutamate(1-) + tRNA (Glu) → AMP + L-Glutamyl-tRNA(Glu) + Diphosphate in the cytosol. Glutamyl-tRNA synthetase (EC 6.1.1, 6.1.1.17, 6.1.1.24), encoded by g.1033.peg.3926.

Squalene and cholesterol synthesis
- 2 H+ + Hydroxymethylglutaryl-CoA + 2 NADH → CoA + (R)-mevalonate + 2 NAD+ in the cytosol. Hydroxymethylglutaryl CoA reductase (ir), encoded by g.1033.peg.2639.

Biosynthesis of siderophore group nonribosomal peptides
- H2O + Isochorismate → 2,3-Dihydro-2,3-dihydroxybenzoate + pyruvate in the cytosol. isochorismatase (EC 3.3.2.1), encoded by g.1033.peg.2922 or g.1033.peg.3825 or g.1033.peg.1821.

Aminophosphonate metabolism
- H2O + Phosphonoacetaldehyde → acetaldehyde + phosphate in the cytosol. phosphonoacetaldehyde hydrolase, encoded by g.1033.peg.2899.

CoA catabolism
- H2O + pantetheine → cysteaminium + (R)-Pantothenate in the cytosol. (R)-Pantetheine Amidohydrolase (EC 3.5.1.92), encoded by g.1033.peg.113.

Others
- NADP+ + Protein dithiol ⇌ H+ + NADPH + Protein disulfide in the cytosol. NADPH protein-disulfide oxidoreductase, encoded by g.1033.peg.23 or g.1033.peg.4186.
- H2O + Peptide-L-methionine + Oxidized thioredoxin ⇌ Peptide-L-methionine (R)-S-oxide + Reduced thioredoxin in the cytosol. Peptide-methionine thioredoxin-disulfide S-oxidoreductase, encoded by g.1033.peg.3954.

Bile acid synthesis
- choloyl-CoA(4-) + H2O → Cholate + CoA + H+ in the cytosol. Palmitoyl Coenzyme A Hydrolase, encoded by g.1033.peg.1239 or g.1033.peg.2273.
- NAD+ + 5beta-cholestane-3alpha,7alpha,26-triol ⇌ H+ + NADH + 3alpha,7alpha-dihydroxy-5beta-cholestan-26-al in the cytosol. Alcohol Dehydrogenase Bile Acid Biosynthesis, encoded by g.1033.peg.1646 or g.1033.peg.1120 or g.1033.peg.2916 or g.1033.peg.4095 or g.1033.peg.3292 or g.1033.peg.2752.

Lipoate metabolism
- ATP + Lipoate ⇌ lipoyl-AMP(1-) + Diphosphate in the cytosol. RE1944 (EC 2.7.7.63, 6.3.1.20), encoded by g.1033.peg.3544.

Carbon fixation in photosynthetic organisms
- H2O + Sedoheptulose 1,7-bisphosphate → phosphate + Sedoheptulose 7-phosphate in the cytosol. Sedoheptulose 1,7-bisphosphate 1-phosphohydrolase, encoded by g.1033.peg.5207.

Selenoamino acid metabolism
- H2O + Se-Adenosylselenohomocysteine → Adenosine + Selenohomocysteine in the cytosol. Se-Adenosylselenohomocysteine Hydrolase (EC 3.3.1.1), encoded by g.1033.peg.2922 or g.1033.peg.3825 or g.1033.peg.1821.
- ATP + H2O + Selenide → AMP + phosphate + Selenophosphate in the cytosol. Selenophosphate Synthase (EC 2.7.9.3), encoded by g.1033.peg.5254.

Steroid metabolism
- 3beta-hydroxyandrost-5-en-17-one 3-sulfate(1-) + H2O → 3beta-hydroxyandrost-5-en-17-one + H+ + sulfate in the cytosol. Steryl-Sulfatase (EC 3.1.6.2), encoded by g.1033.peg.5167.